Organism: Providencia stuartii ATCC 25827
Category: Metabolite Pathway / Metabolic
Propagated by homology from SMP0001049

Summary
Phospholipids are membrane components in E. coli. The major phospholipids of E. coli are phosphatidylethanolamine, phosphatidylglycerol, and cardiolipin. All phospholipids contain sn-glycerol-3-phosphate esterified with fatty acids at the sn-1 and sn-2 positions. The reaction starts from a glycerone phosphate (dihydroxyacetone phosphate) produced in glycolysis. The glycerone phosphate is transformed into an sn-glycerol 3-phosphate (glycerol 3 phosphate) by NADPH-driven glycerol-3-phosphate dehydrogenase. sn-Glycerol 3-phosphate is transformed to a 1-acyl-sn-glycerol 3-phosphate (lysophosphatidic acid). This can be achieved by an sn-glycerol-3-phosphate acyltransferase that interacts either with a long-chain acyl-CoA or with an acyl-[acp]. The 1-acyl-sn-glycerol 3-phosphate is transformed into a 1,2-diacyl-sn-glycerol 3-phosphate (phosphatidic acid) through a 1-acylglycerol-3-phosphate O-acyltransferase. This compound is then converted into a CPD-diacylglycerol through a CTP phosphatidate cytididyltransferase. CPD-diacylglycerol can be transformed either into an L-1-phosphatidylserine or an L-1-phosphatidylglycerol-phosphate through a phosphatidylserine synthase or a phosphatidylglycerophosphate synthase, respectively. The L-1-phosphatidylserine transforms into L-1-phosphatidylethanolamine through a phosphatidylserine decarboxylase. On the other hand, L-1-phosphatidylglycerol-phosphate gets transformed into an L-1-phosphatidyl-glycerol through a phosphatidylglycerophosphatase. These 2 products combine to produce a cardiolipin and an ethanolamine. The L-1 phosphatidyl-glycerol can also interact with cardiolipin synthase resulting in a glycerol and a cardiolipin.

Pathway: Phospholipid Biosynthesis CL(14:0/16:0/14:0/18:1(9Z)) (SMP0655978)